Pyrimidine Metabolism (SMP0446622)

Organism: Prevotella albensis DSM 11370 = JCM 12258
Category: Metabolite Pathway / Metabolic
Propagated by homology from SMP0000959

Summary:
The metabolism of pyrimidines begins with L-glutamine interacting with water molecule and a hydrogen carbonate through an ATP driven carbamoyl phosphate synthetase resulting in a hydrogen ion, an ADP, a phosphate, an L-glutamic acid and a carbamoyl phosphate. The latter compound interacts with an L-aspartic acid through a aspartate transcarbamylase resulting in a phosphate, a hydrogen ion and a N-carbamoyl-L-aspartate. The latter compound interacts with a hydrogen ion through a dihydroorotase resulting in the release of a water molecule and a 4,5-dihydroorotic acid. This compound interacts with an ubiquinone-1 through a dihydroorotate dehydrogenase, type 2 resulting in a release of an ubiquinol-1 and an orotic acid. The orotic acid then interacts with a phosphoribosyl pyrophosphate through a orotate phosphoribosyltransferase resulting in a pyrophosphate and an orotidylic acid. The latter compound then interacts with a hydrogen ion through an orotidine-5 '-phosphate decarboxylase, resulting in an release of carbon dioxide and an Uridine 5' monophosphate. The Uridine 5' monophosphate process to get phosphorylated by an ATP driven UMP kinase resulting in the release of an ADP and an Uridine 5--diphosphate. Uridine 5-diphosphate can be metabolized in multiple ways in order to produce a Deoxyuridine triphosphate. 1.-Uridine 5-diphosphate interacts with a reduced thioredoxin through a ribonucleoside diphosphate reductase 1 resulting in the release of a water molecule and an oxidized thioredoxin and an dUDP. The dUDP is then phosphorylated by an ATP through a nucleoside diphosphate kinase resulting in the release of an ADP and a DeoxyUridine triphosphate. 2.-Uridine 5-diphosphate interacts with a reduced NrdH glutaredoxin-like protein through a Ribonucleoside-diphosphate reductase 1 resulting in a release of a water molecule, an oxidized NrdH glutaredoxin-like protein and a dUDP. The dUDP is then phosphorylated by an ATP through a nucleoside diphosphate kinase resulting in the release of an ADP and a DeoxyUridine triphosphate. 3.-Uridine 5-diphosphate is phosphorylated by an ATP-driven nucleoside diphosphate kinase resulting in an ADP and an Uridinetriphosphate. The latter compound interacts with a reduced flavodoxin through ribonucleoside-triphosphate reductase resulting in the release of an oxidized flavodoxin, a water molecule and a Deoxyuridine triphosphate 4.-Uridine 5-diphosphate is phosphorylated by an ATP-driven nucleoside diphosphate kinase resulting in an ADP and an Uridinetriphosphate The uridine triphosphate interacts with a L-glutamine and a water molecule through an ATP driven CTP synthase resulting in an ADP, a phosphate, a hydrogen ion, an L-glutamic acid and a cytidine triphosphate. The cytidine triphosphate interacts with a reduced flavodoxin through a ribonucleoside-triphosphate reductase resulting in the release of a water molecule, an oxidized flavodoxin and a dCTP. The dCTP interacts with a water molecule and a hydrogen ion through a dCTP deaminase resulting in a release of an ammonium molecule and a Deoxyuridine triphosphate. 5.-Uridine 5-diphosphate is phosphorylated by an ATP-driven nucleoside diphosphate kinase resulting in an ADP and an Uridinetriphosphate The uridine triphosphate interacts with a L-glutamine and a water molecule through an ATP driven CTP synthase resulting in an ADP, a phosphate, a hydrogen ion, an L-glutamic acid and a cytidine triphosphate. The cytidine triphosphate then interacts spontaneously with a water molecule resulting in the release of a phosphate, a hydrogen ion and a CDP. The CDP then interacts with a reduced NrdH glutaredoxin-like protein through a ribonucleoside-diphosphate reductase 2 resulting in the release of a water molecule, an oxidized NrdH glutaredoxin-like protein and a dCDP. The dCDP is then phosphorylated through an ATP driven nucleoside diphosphate kinase resulting in an ADP and a dCTP. The dCTP interacts with a water molecule and a hydrogen ion through a dCTP deaminase resulting in a release of an ammonium molecule and a Deoxyuridine triphosphate. 6.-Uridine 5-diphosphate is phosphorylated by an ATP-driven nucleoside diphosphate kinase resulting in an ADP and an Uridinetriphosphate The uridine triphosphate interacts with a L-glutamine and a water molecule through an ATP driven CTP synthase resulting in an ADP, a phosphate, a hydrogen ion, an L-glutamic acid and a cytidine triphosphate. The cytidine triphosphate then interacts spontaneously with a water molecule resulting in the release of a phosphate, a hydrogen ion and a CDP. The CDP interacts with a reduced thioredoxin through a ribonucleoside diphosphate reductase 1 resulting in a release of a water molecule, an oxidized thioredoxin and a dCDP. The dCDP is then phosphorylated through an ATP driven nucleoside diphosphate kinase resulting in an ADP and a dCTP. The dCTP interacts with a water molecule and a hydrogen ion through a dCTP deaminase resulting in a release of an ammonium molecule and a Deoxyuridine triphosphate. The deoxyuridine triphosphate then interacts with a water molecule through a nucleoside triphosphate pyrophosphohydrolase resulting in a release of a hydrogen ion, a phosphate and a dUMP. The dUMP then interacts with a methenyltetrahydrofolate through a thymidylate synthase resulting in a dihydrofolic acid and a 5-thymidylic acid. Then 5-thymidylic acid is then phosphorylated through a nucleoside diphosphate kinase resulting in the release of an ADP and thymidine 5'-triphosphate.